Cell Envelope Biosynthesis in an organism or community that the file does not name
Subsystem of SRR9206184.asm1 (Gibbons-Lab/2021_microbiome_course_data), a genome-scale metabolic model of an organism or community that the file does not name. It holds 44 reactions and 32 genes.
The model file names no subsystems; reactions are grouped by the subsystem or pathway that their identifiers have in BiGG, VMH, KEGG or MetaCyc, so a group may be only a fragment of its pathway.

reaction | equation | compartment | EC | gene rule | PMID
3-hydroxyacyl-[acyl-carrier-protein] dehydratase (n-C8:0) | (R)-3-Hydroxyoctanoyl-[acyl-carrier protein] → H2O + Trans-Oct-2-enoyl-[acyl-carrier protein] | cytosol | 2.3.1.-, 2.3.1.85, 2.3.1.86, 4.2.1.58, 4.2.1.59, 4.2.1.61 | k141_147_133 | -
Enoyl-[acyl-carrier-protein] reductase (NADH) (n-C8:0) | H+ + NADH + Trans-Oct-2-enoyl-[acyl-carrier protein] → NAD+ + Octanoyl-ACP (n-C8:0ACP) | cytosol | 2.3.1.- | k141_139_44 | -
Fatty-acyl-ACP hydrolase | H2O + Octanoyl-ACP (n-C8:0ACP) → Acyl carrier protein + H+ + Octanoate (n-C8:0) | cytosol | 3.1.2.21 | - | -
Acyl-[acyl-carrier-protein] synthetase  (n-C14:1) | Acyl carrier protein + ATP + Tetradecenoate (n-C14:1) → AMP + Diphosphate + Cis-tetradec-7-enoyl-[acyl-carrier protein] (n-C14:1) | cytosol | 6.2.1.20 | k141_130_123 or k141_140_59 or (k141_111_17 and k141_140_59) | -
Acyl-[acyl-carrier-protein] synthetase  (n-C16:1) | Acyl carrier protein + ATP + Hexadecenoate (n-C16:1) → AMP + Cis-hexadec-9-enoyl-[acyl-carrier protein] (n-C16:1) + Diphosphate | cytosol | - | k141_130_123 or k141_140_59 or (k141_111_17 and k141_140_59) | -
Acyl-[acyl-carrier-protein] synthetase  (n-C12:0) | Acyl carrier protein + ATP + Dodecanoate (n-C12:0) → AMP + Dodecanoyl-ACP (n-C12:0ACP) + Diphosphate | cytosol | 6.2.1. | k141_130_123 or k141_140_59 or (k141_111_17 and k141_140_59) | -
Acyl-[acyl-carrier-protein] synthetase  (n-C8:0) | Acyl carrier protein + ATP + Octanoate (n-C8:0) → AMP + Octanoyl-ACP (n-C8:0ACP) + Diphosphate | cytosol | 6.2.1. | k141_130_123 or k141_140_59 or (k141_111_17 and k141_140_59) | -
D-alanine-D-alanine ligase (reversible) | 2 D-Alanine + ATP ⇌ ADP + D-Alanyl-D-alanine + H+ + Phosphate | cytosol | 6.3.2.4 | k141_112_51 or k141_141_39 or k141_49_35 | -
UDP-N-acetylmuramoyl-L-alanyl-D-glutamyl-meso-2,6-diaminopimeloyl-D-alanyl-D-alanine synthetase | D-Alanyl-D-alanine + ATP + UDP-N-acetylmuramoyl-L-alanyl-D-gamma-glutamyl-meso-2,6-diaminopimelate → ADP + H+ + Phosphate + UDP-N-acetylmuramoyl-L-alanyl-D-glutamyl-meso-2,6-diaminopimeloyl-D-alanyl-D-alanine | cytosol | 6.3.2.10 | k141_106_142 | -
Phospho-N-acetylmuramoyl-pentapeptide-transferase (meso-2,6-diaminopimelate) | Undecaprenyl phosphate + UDP-N-acetylmuramoyl-L-alanyl-D-glutamyl-meso-2,6-diaminopimeloyl-D-alanyl-D-alanine → Undecaprenyl-diphospho-N-acetylmuramoyl-L-alanyl-D-glutamyl-meso-2,6-diaminopimeloyl-D-alanyl-D-alanine + UMP | cytosol | 2.7.8.13 | k141_65_21 | -
UDP-N-acetylglucosamine-N-acetylmuramyl-(pentapeptide)pyrophosphoryl-undecaprenol N-acetylglucosamine transferase | UDP-N-acetyl-D-glucosamine + Undecaprenyl-diphospho-N-acetylmuramoyl-L-alanyl-D-glutamyl-meso-2,6-diaminopimeloyl-D-alanyl-D-alanine → H+ + Undecaprenyl-diphospho-N-acetylmuramoyl-(N-acetylglucosamine)-L-ala-D-glu-meso-2,6-diaminopimeloyl-D-ala-D-ala + UDP | cytosol | 2.4.1.227 | k141_65_25 | -
Fatty-acid-CoA ligase (decanoate transport via vectoral Co-A coupling) | ATP [cytosol] + CoA [cytosol] + Decanoate (n-C10:0) [periplasm] + H+ [periplasm] → AMP [cytosol] + Decanoyl-CoA (n-C10:0CoA) [cytosol] + H+ [cytosol] + Diphosphate [cytosol] | several | - | k141_115_9 or k141_130_123 or k141_132_23 or k141_2_137 | -
Fatty-acid-CoA thioesterase (decanoate) | Decanoyl-CoA (n-C10:0CoA) + H2O → CoA + Decanoate (n-C10:0) + H+ | cytosol | 3.1.2.2 | - | -
Fatty-acid-CoA ligase (dodecanoate transport via vectoral Co-A coupling) | ATP [cytosol] + CoA [cytosol] + Dodecanoate (n-C12:0) [periplasm] + H+ [periplasm] → AMP [cytosol] + Dodecanoyl-CoA (n-C12:0CoA) [cytosol] + H+ [cytosol] + Diphosphate [cytosol] | several | - | k141_115_9 or k141_130_123 or k141_132_23 or k141_2_137 | -
Fatty-acid-CoA thioesterase (dodecanoate) | Dodecanoyl-CoA (n-C12:0CoA) + H2O → CoA + Dodecanoate (n-C12:0) + H+ | cytosol | 3.1.2.2 | - | -
Fatty-acid-CoA ligase (tetradecanoate transport via vectoral Co-A coupling) | ATP [cytosol] + CoA [cytosol] + H+ [periplasm] + Tetradecanoate (n-C14:0) [periplasm] → AMP [cytosol] + H+ [cytosol] + Diphosphate [cytosol] + Tetradecanoyl-CoA (n-C14:0CoA) [cytosol] | several | - | k141_115_9 or k141_130_123 or k141_132_23 or k141_2_137 | -
Fatty-acid-CoA thioesterase (tetradecanoate) | H2O + Tetradecanoyl-CoA (n-C14:0CoA) → CoA + H+ + Tetradecanoate (n-C14:0) | cytosol | 3.1.2.2 | - | -
Fatty-acid-CoA ligase (tetradecenoate transport via vectoral Co-A coupling) | ATP [cytosol] + CoA [cytosol] + H+ [periplasm] + Tetradecenoate (n-C14:1) [periplasm] → AMP [cytosol] + H+ [cytosol] + Diphosphate [cytosol] + Tetradecenoyl-CoA (n-C14:1CoA) [cytosol] | several | - | k141_115_9 or k141_130_123 or k141_132_23 or k141_2_137 | -
Fatty-acid-CoA thioesterase (tetradecenoate) | H2O + Tetradecenoyl-CoA (n-C14:1CoA) → CoA + H+ + Tetradecenoate (n-C14:1) | cytosol | - | - | -
Fatty-acid-CoA ligase (hexadecanoate transport via vectoral Co-A coupling) | ATP [cytosol] + CoA [cytosol] + H+ [periplasm] + Hexadecanoate (n-C16:0) [periplasm] → AMP [cytosol] + H+ [cytosol] + Palmitoyl-CoA (n-C16:0CoA) [cytosol] + Diphosphate [cytosol] | several | - | k141_115_9 or k141_130_123 or k141_132_23 or k141_2_137 | -
Fatty-acid-CoA thioesterase (hexadecanoate) | H2O + Palmitoyl-CoA (n-C16:0CoA) → CoA + H+ + Hexadecanoate (n-C16:0) | cytosol | 3.1.2.2, 3.1.2.22 | - | -
Fatty-acid-CoA ligase (hexadecenoate transport via vectoral Co-A coupling) | ATP [cytosol] + CoA [cytosol] + H+ [periplasm] + Hexadecenoate (n-C16:1) [periplasm] → AMP [cytosol] + H+ [cytosol] + Hexadecenoyl-CoA (n-C16:1CoA) [cytosol] + Diphosphate [cytosol] | several | - | k141_115_9 or k141_130_123 or k141_132_23 or k141_2_137 | -
Fatty-acid-CoA thioesterase (hexadecenoate) | H2O + Hexadecenoyl-CoA (n-C16:1CoA) → CoA + H+ + Hexadecenoate (n-C16:1) | cytosol | - | - | -
Fatty-acid-CoA ligase (octadecanoate transport via vectoral Co-A coupling) | ATP [cytosol] + CoA [cytosol] + H+ [periplasm] + Octadecanoate (n-C18:0) [periplasm] → AMP [cytosol] + H+ [cytosol] + Diphosphate [cytosol] + Stearoyl-CoA (n-C18:0CoA) [cytosol] | several | - | k141_115_9 or k141_130_123 or k141_132_23 or k141_2_137 | -
Fatty-acid-CoA thioesterase (octadecanoate) | H2O + Stearoyl-CoA (n-C18:0CoA) → CoA + H+ + Octadecanoate (n-C18:0) | cytosol | 3.1.2.2 | - | -
Fatty-acid-CoA ligase (octadecenoate transport via vectoral Co-A coupling) | ATP [cytosol] + CoA [cytosol] + H+ [periplasm] + Octadecenoate (n-C18:1) [periplasm] → AMP [cytosol] + H+ [cytosol] + Octadecenoyl-CoA (n-C18:1CoA) [cytosol] + Diphosphate [cytosol] | several | - | k141_115_9 or k141_130_123 or k141_132_23 or k141_2_137 | -
Fatty-acid-CoA ligase (hexanoate transport via vectoral Co-A coupling) | ATP [cytosol] + CoA [cytosol] + H+ [periplasm] + Hexanoate (n-C6:0) [periplasm] → AMP [cytosol] + H+ [cytosol] + Hexanoyl-CoA (n-C6:0CoA) [cytosol] + Diphosphate [cytosol] | several | - | k141_115_9 or k141_130_123 or k141_132_23 or k141_2_137 | -
Fatty-acid-CoA thioesterase (hexanoate) | H2O + Hexanoyl-CoA (n-C6:0CoA) → CoA + H+ + Hexanoate (n-C6:0) | cytosol | - | - | -
Fatty-acid-CoA ligase (octanoate transport via vectoral Co-A coupling) | ATP [cytosol] + CoA [cytosol] + H+ [periplasm] + Octanoate (n-C8:0) [periplasm] → AMP [cytosol] + H+ [cytosol] + Octanoyl-CoA (n-C8:0CoA) [cytosol] + Diphosphate [cytosol] | several | - | k141_115_9 or k141_130_123 or k141_132_23 or k141_2_137 | -
Glucosamine-1-phosphate N-acetyltransferase | Acetyl-CoA + D-Glucosamine 1-phosphate → N-Acetyl-D-glucosamine 1-phosphate + CoA + H+ | cytosol | 2.3.1.157, 2.3.1.4 | k141_20_23 or k141_2_162 or k141_49_47 | -
UDP-N-acetylglucosamine diphosphorylase | N-Acetyl-D-glucosamine 1-phosphate + H+ + UTP → Diphosphate + UDP-N-acetyl-D-glucosamine | cytosol | 2.7.7.23 | k141_20_23 or k141_2_162 or k141_49_47 | -
UDP-N-acetylglucosamine 1-carboxyvinyltransferase | Phosphoenolpyruvate + UDP-N-acetyl-D-glucosamine → Phosphate + UDP-N-acetyl-3-O-(1-carboxyvinyl)-D-glucosamine | cytosol | 2.5.1.7 | k141_112_5 | -
UDP-N-acetylenolpyruvoylglucosamine reductase | H+ + NADPH + UDP-N-acetyl-3-O-(1-carboxyvinyl)-D-glucosamine → NADP+ + UDP-N-acetylmuramate | cytosol | 1.3.1.98 | k141_49_143 | -
UDP-N-acetylmuramoyl-L-alanine synthetase | L-Alanine + ATP + UDP-N-acetylmuramate → ADP + H+ + Phosphate + UDP-N-acetylmuramoyl-L-alanine | cytosol | 6.3.2.8 | k141_65_23 or k141_65_27 | -
UDP-N-acetylmuramoyl-L-alanyl-D-glutamate synthetase | ATP + D-Glutamate + UDP-N-acetylmuramoyl-L-alanine → ADP + H+ + Phosphate + UDP-N-acetylmuramoyl-L-alanyl-D-glutamate | cytosol | 6.3.2.9 | k141_65_23 | -
UDP-N-acetylmuramoyl-L-alanyl-D-glutamyl-meso-2,6-diaminopimelate synthetase | Meso-2,6-Diaminoheptanedioate + ATP + UDP-N-acetylmuramoyl-L-alanyl-D-glutamate → ADP + H+ + Phosphate + UDP-N-acetylmuramoyl-L-alanyl-D-gamma-glutamyl-meso-2,6-diaminopimelate | cytosol | 6.3.2.13 | k141_65_20 | -
UTP-glucose-1-phosphate uridylyltransferase (irreversible) | D-Glucose 1-phosphate + H+ + UTP → Diphosphate + UDPglucose | cytosol | 2.7.7.64, 2.7.7.9 | k141_20_23 or k141_2_175 | -
Glutamine-fructose-6-phosphate transaminase | D-Fructose 6-phosphate + L-Glutamine → D-Glucosamine 6-phosphate + L-Glutamate | cytosol | 2.6.1.16 | k141_64_19 | -
Phosphoglucosamine mutase | D-Glucosamine 1-phosphate ⇌ D-Glucosamine 6-phosphate | cytosol | 5.4.2.10 | k141_129_7 or k141_139_37 | -
Glutamate racemase | D-Glutamate ⇌ L-Glutamate | cytosol | 5.1.1.3 | k141_141_30 | -
Mannose-1-phosphate guanylyltransferase (GDP) | GDP + H+ + D-Mannose 1-phosphate → GDP-D-mannose + Phosphate | cytosol | 2.7.7.22 | k141_132_22 or k141_2_175 or k141_64_23 | -
Myo-inositol 1-phosphatase | H2O + 1D-myo-Inositol 1-phosphate → Myo-Inositol + Phosphate | cytosol | 3.1.3.25 | k141_132_42 | -
Undecaprenyl-diphosphatase | H2O + Undecaprenyl diphosphate → H+ + Phosphate + Undecaprenyl phosphate | cytosol | - | k141_37_9 or k141_53_46 | -
Undecaprenyl-diphosphatase (periplasm) | H2O + Undecaprenyl diphosphate → H+ + Phosphate + Undecaprenyl phosphate | extracellular space | - | k141_53_46 | -